iCN718 strain model 1096996.4: Glycerophospholipid metabolism
Organism: Acinetobacter baumannii strain 1096996.4
24 reactions and 30 genes.

1. Glycerophosphodiester phosphodiesterase (Glycerophosphocholine), EC 3.1.4.2, 3.1.4.46
   Sn-Glycero-3-phosphocholine + H2O => Choline C5H14NO + Glycerol 3-phosphate + H+  (cytosol)
   Genes: ABAYE0604 or ABAYE0826

2. Glycerol-3-phosphate dehydrogenase (NADP), EC 1.1.1.94
   Glycerol 3-phosphate + Nicotinamide adenine dinucleotide phosphate => Dihydroxyacetone phosphate + H+ + Nicotinamide adenine dinucleotide phosphate - reduced  (cytosol)
   Genes: ABAYE1223

3. Glycerol-3-phosphate dehydrogenase (menaquinone-8)
   Glycerol 3-phosphate + Menaquinone 8 <=> Dihydroxyacetone phosphate + Menaquinol 8  (cytosol)
   Genes: ABAYE0817

4. Glycerol 3 phosphate dehydrogenase  menaquinone 7
   Glycerol 3-phosphate + Menaquinone 7 C46H64O2 <=> Dihydroxyacetone phosphate + Menaquinol 7 C46H66O2  (cytosol)
   Genes: ABAYE0817

5. Glycerol 3 phosphate dehydrogenase  NAD, EC 1.1.1.8, 1.1.1.94
   Dihydroxyacetone phosphate + H+ + Nicotinamide adenine dinucleotide - reduced => Glycerol 3-phosphate + Nicotinamide adenine dinucleotide  (cytosol)
   Genes: ABAYE1223

6. Glycerol-3-phosphate dehydrogenase (ubiquinone-8)
   Glycerol 3-phosphate + Ubiquinone-8 => Dihydroxyacetone phosphate + Ubiquinol-8  (cytosol)
   Genes: ABAYE0817

7. Phosphatidylglycerol synthase (n-C16:0), EC 2.7.8.5
   CDP-1,2-dihexadecanoylglycerol + Glycerol 3-phosphate <=> CMP C9H12N3O8P + H+ + Phosphatidylglycerophosphate (dihexadecanoyl, n-C16:0)  (cytosol)
   Genes: ABAYE3463

8. Phosphatidylserine syntase (n-C16:0), EC 2.7.8.8
   CDP-1,2-dihexadecanoylglycerol + L-Serine <=> CMP C9H12N3O8P + H+ + Phosphatidylserine (dihexadecanoyl, n-C16:0)  (cytosol)
   Genes: ABAYE0470

9. CLS
   CDP-1,2-dihexadecanoylglycerol + Phosphatidylglycerol (dihexadecanoyl, n-C16:0) <=> Cardiolipin (tetrahexadecanoyl, n-C16:0) + CMP C9H12N3O8P  (cytosol)

10. Phosphatidylserine decarboxylase (n-C16:0), EC 4.1.1.65
   H+ + Phosphatidylserine (dihexadecanoyl, n-C16:0) => CO2 + Phosphatidylethanolamine (dihexadecanoyl, n-C16:0)  (cytosol)
   Genes: ABAYE0104

11. PEPHL
   Phosphatidylethanolamine (dihexadecanoyl, n-C16:0) <=> 2-Acyl-sn-glycero-3-phosphoethanolamine (n-C16:0) + 0.041 Beta hydroxy dodecanoic acid + 0.015 Decanoic acid + 0.048 Dodecanoic acid + 0.017 Heptadecanoic acid + 0.016 Heptadecenoic acid + 0.281 Hexadecanoic acid + 0.192 Hexadecenoic acid + 0.008 Octadecanoic acid + 0.375 Octadecenoic acid + 0.003 Pentadecanoic acid + 0.003 Tetradecanoic acid  (cytosol)
   Genes: ABAYE1646

12. G3POACTF
   0.041 Beta hydroxy dodecanoic acid + 0.015 Decanoyl acyl carrier protein + 0.048 Dodecanoyl-ACP + Glycerol 3-phosphate + 0.017 Heptadecanoyl-ACP + 0.016 Heptadecenoyl-ACP + 0.281 Hexanoyl acyl carrier protein + 0.192 Hexadecenoyl-ACP + 0.008 Octanoyl acyl carrier protein + 0.375 Octadecenoyl-ACP + 0.003 Pentadecanoyl-ACP + 0.003 Tetradecanoyl-ACP <=> 0.958 Acyl carrier protein + 1-acyl-sn-glycerol 3-phosphate  (cytosol)
   Genes: ABAYE0397

13. AGLPACTF
   1-acyl-sn-glycerol 3-phosphate + 0.041 Beta hydroxy dodecanoic acid + 0.015 Decanoyl acyl carrier protein + 0.048 Dodecanoyl-ACP + 0.017 Heptadecanoyl-ACP + 0.016 Heptadecenoyl-ACP + 0.281 Hexanoyl acyl carrier protein + 0.192 Hexadecenoyl-ACP + 0.008 Octanoyl acyl carrier protein + 0.375 Octadecenoyl-ACP + 0.003 Pentadecanoyl-ACP + 0.003 Tetradecanoyl-ACP <=> 0.958 Acyl carrier protein + 0.958 1,2-dihexadecanoyl-sn-glycerol 3-phosphate  (cytosol)
   Genes: ABAYE0497

14. CDP-diacylglycerol synthetase (n-C16:0), EC 2.7.7.41
   CTP C9H12N3O14P3 + H+ + 1,2-dihexadecanoyl-sn-glycerol 3-phosphate <=> CDP-1,2-dihexadecanoylglycerol + Diphosphate  (cytosol)
   Genes: ABAYE1580

15. PLCE
   Phosphatidylethanolamine (dihexadecanoyl, n-C16:0) <=> 1,2-Diacyl-sn-glycerol (dihexadecanoyl, n-C16:0) + Ethanolamine phosphate  (cytosol)
   Genes: ABAYE1520 or ABAYE3825

16. Diacylglycerol kinase (n-C16:0), EC 2.7.1.107
   1,2-Diacyl-sn-glycerol (dihexadecanoyl, n-C16:0) + ATP C10H12N5O13P3 => ADP C10H12N5O10P2 + H+ + 1,2-dihexadecanoyl-sn-glycerol 3-phosphate  (cytosol)
   Genes: ABAYE0824

17. PLCC
   Phosphatidylcholine(16:0/16:0) <=> 1,2-Diacyl-sn-glycerol (dihexadecanoyl, n-C16:0) + Choline phosphate  (cytosol)
   Genes: ABAYE1520 or ABAYE3825

18. PLCG
   Phosphatidylglycerol (dihexadecanoyl, n-C16:0) <=> 1,2-Diacyl-sn-glycerol (dihexadecanoyl, n-C16:0) + Glycerol 3-phosphate  (cytosol)
   Genes: ABAYE1520 or ABAYE3825

19. ACTF
   Acetyl-CoA + Glycerol 3-phosphate => 2-acyl-sn-glycerol 3-phosphate + Coenzyme A  (cytosol)
   Genes: ABAYE0497 or ABAYE0625 or ABAYE1513 or ABAYE1675 or ABAYE1715 or ABAYE2153 or ABAYE2367 or ABAYE2457 or ABAYE2483 or ABAYE3572 or ABAYE3588 or ABAYE3697

20. PSPHL
   Phosphatidylserine (dihexadecanoyl, n-C16:0) => 2-acyl-sn-glycero-3-phosphoserine + 0.041 Beta hydroxy dodecanoic acid + 0.015 Decanoic acid + 0.048 Dodecanoic acid + 0.017 Heptadecanoic acid + 0.016 Heptadecenoic acid + 0.281 Hexadecanoic acid + 0.192 Hexadecenoic acid + 0.008 Octadecanoic acid + 0.375 Octadecenoic acid + 0.003 Pentadecanoic acid + 0.003 Tetradecanoic acid  (cytosol)
   Genes: ABAYE1646

21. Phosphatidylglycerol phosphate phosphatase (n-C16:0), EC 3.1.3.27
   H2O + Phosphatidylglycerophosphate (dihexadecanoyl, n-C16:0) => Phosphatidylglycerol (dihexadecanoyl, n-C16:0) + Phosphate  (cytosol)
   Genes: ABAYE0091 or ABAYE0749 or ABAYE3269

22. Glycerophosphodiester phosphodiesterase (Glycerophosphoethanolamine), EC 3.1.4.2, 3.1.4.46
   Sn-Glycero-3-phosphoethanolamine + H2O => Ethanolamine + Glycerol 3-phosphate + H+  (cytosol)
   Genes: ABAYE0604 or ABAYE0826

23. Ethanolamine ammonia-lyase, EC 4.3.1.7
   Ethanolamine => Acetaldehyde + Ammonium  (cytosol)
   Genes: ABAYE1457 and ABAYE1458

24. PCPHL
   Phosphatidylcholine(16:0/16:0) => 2-acyl-sn-glycero-3-phosphatidylcholine + 0.041 Beta hydroxy dodecanoic acid + 0.015 Decanoic acid + 0.048 Dodecanoic acid + 0.017 Heptadecanoic acid + 0.016 Heptadecenoic acid + 0.281 Hexadecanoic acid + 0.192 Hexadecenoic acid + 0.008 Octadecanoic acid + 0.375 Octadecenoic acid + 0.003 Pentadecanoic acid + 0.003 Tetradecanoic acid  (cytosol)
   Genes: ABAYE1646

Genes: ABAYE1223, ABAYE0817, ABAYE0824, ABAYE0604, ABAYE0826, ABAYE1580, ABAYE0470, ABAYE0104, ABAYE3463, ABAYE0091, ABAYE0749, ABAYE3269, ABAYE1457, ABAYE1458, ABAYE0497, ABAYE0625, ABAYE1513, ABAYE1675, ABAYE1715, ABAYE2153, ABAYE2367, ABAYE2457, ABAYE2483, ABAYE3572, ABAYE3588, ABAYE3697, ABAYE0397, ABAYE1646, ABAYE1520, ABAYE3825